Galactose metabolism in Odoribacter splanchnicus (metagenomic species pangenome msp_0062)
Subsystem of Gut microbiome atlas model msp_0062, a genome-scale metabolic model of Odoribacter splanchnicus (metagenomic species pangenome msp_0062). It holds 19 reactions.
The model file names no subsystems; reactions are grouped by the subsystem or pathway that their identifiers have in BiGG, VMH, KEGG or MetaCyc, so a group may be only a fragment of its pathway.

1. UDPglucose 4-epimerase (rxn00214), EC 5.1.3.2
   UDP-glucose <-> UDP-galactose  (cytosol)

2. UDPglucose:alpha-D-galactose-1-phosphate uridylyltransferase (rxn00701), EC 2.7.7.12
   UDP-glucose + D-Galactose 1-phosphate <-> UDP-galactose + Glucose-1-phosphate  (cytosol)

3. Galactosylglycerol galactohydrolase (rxn00819), EC 3.2.1.22
   H2O + Galactosylglycerol -> Glycerol + Galactose  (cytosol)

4. ATP:D-galactose 1-phosphotransferase (rxn00808), EC 2.7.1.6
   ATP + Galactose -> ADP + D-Galactose 1-phosphate  (cytosol)

5. D-Galactose:NAD+ 1-oxidoreductase (rxn11551), EC 1.1.1.21
   NADH + H+ + Galactose <-> NAD + Dulcose  (cytosol)

6. D-Galactose:NADP+ 1-oxidoreductase (rxn11552), EC 1.1.1.21
   NADPH + H+ + Galactose <-> NADP + Dulcose  (cytosol)

7. 1-alpha-D-Galactosyl-myo-inositol galactohydrolase (rxn00890), EC 3.2.1.22
   H2O + Galactinol -> Galactose + L-Inositol  (cytosol)

8. Epimelibiose galactohydrolase (rxn00977), EC 3.2.1.22
   H2O + Epimelibiose -> Galactose + D-Mannose  (cytosol)

9. Melibiitol galactohydrolase (rxn02093), EC 3.2.1.22
   H2O + Melibiitol -> Galactose + Sorbitol  (cytosol)

10. ATP:D-tagatose-6-phosphate 1-phosphotransferase (rxn02314), EC 2.7.1.11, 2.7.1.144, 2.7.1.145, 2.7.1.56
   ATP + D-Tagatose 6-phosphate -> ADP + D-Tagatose 1,6-biphosphate  (cytosol)

11. D-Tagatose 1,6-bisphosphate triosephosphate lyase (rxn00787), EC 4.1.2.40
   D-Tagatose 1,6-biphosphate <-> Glycerone-phosphate + Glyceraldehyde3-phosphate  (cytosol)

12. ITP:D-Tagatose 6-phosphate 1-phosphotransferase (rxn02317), EC 2.7.1.11
   ITP + D-Tagatose 6-phosphate <-> IDP + D-Tagatose 1,6-biphosphate  (cytosol)

13. CTP:D-Tagatose 6-phosphate 1-phosphotransferase (rxn02315), EC 2.7.1.11
   CTP + D-Tagatose 6-phosphate -> CDP + D-Tagatose 1,6-biphosphate  (cytosol)

14. UTP:D-Tagatose 6-phosphate 1-phosphotransferase (rxn02316), EC 2.7.1.11
   UTP + D-Tagatose 6-phosphate -> UDP + D-Tagatose 1,6-biphosphate  (cytosol)

15. a-galactosidase (stachyose) (rxn02596), EC 3.2.1.22
   H2O + Stachyose -> Galactose + Melitose  (cytosol)

16. Raffinose galactohydrolase (rxn00818), EC 3.2.1.22
   H2O + Melitose -> Sucrose + Galactose  (cytosol)

17. alpha-D-Glucoside glucohydrolase (rxn00575), EC 3.2.1.20, 3.2.1.26, 3.2.1.48
   H2O + Sucrose -> D-Glucose + D-Fructose  (cytosol)

18. rxn03838, EC 3.2.1.22
   H2O + Manninotriose -> Galactose + Melibiose  (cytosol)

19. alpha-D-Glucoside glucohydrolase (rxn00817), EC 3.2.1.20, 3.2.1.22
   H2O + Melibiose -> D-Glucose + Galactose  (cytosol)